Fatty acid degradation in Propionibacterium acnes TypeIA2 P.acn33
Subsystem of Path2Models BMID000000141936, a genome-scale metabolic model of Propionibacterium acnes TypeIA2 P.acn33. It holds 10 reactions and 10 genes.
The model assigns no subsystems; reactions are grouped by the KEGG pathway of their KEGG reaction, so a group may be only a fragment of its pathway. Arrows are two-way because the pipeline did not curate directions.

1. (S)-3-Hydroxybutanoyl-CoA hydro-lyase (MNXR1863_i), EC 4.2.1.-, 4.2.1.116, 4.2.1.17, 4.2.1.55
   H2O + crotonoyl-CoA(4-) <-> (S)-3-hydroxybutanoyl-CoA(4-)  (intracellular)
   Genes: TIA2EST2_09225 or MetaCyc_GJX4_1839_MONOMER
   KEGG R03026

2. (S)-Hydroxyhexanoyl-CoA hydro-lyase (MNXR1866_i), EC 4.2.1.-, 4.2.1.17, 4.2.1.74
   H2O + trans-hex-2-enoyl-CoA <-> (S)-3-hydroxyhexanoyl-CoA  (intracellular)
   Genes: TIA2EST2_09225
   KEGG R04749

3. (S)-Hydroxyoctanoyl-CoA hydro-lyase (MNXR1867_i), EC 4.2.1.17, 4.2.1.74
   H2O + trans-oct-2-enoyl-CoA <-> (S)-3-hydroxyoctanoyl-CoA  (intracellular)
   Genes: TIA2EST2_09225
   KEGG R04746

4. (S)-Hydroxydecanoyl-CoA hydro-lyase (MNXR1868_i), EC 4.2.1.17, 4.2.1.74
   H2O + trans-dec-2-enoyl-CoA <-> (S)-3-hydroxydecanoyl-CoA  (intracellular)
   Genes: TIA2EST2_09225 or MetaCyc_GJX4_1839_MONOMER
   KEGG R04744

5. (S)-3-Hydroxydodecanoyl-CoA hydro-lyase (MNXR1869_i), EC 4.2.1.17, 4.2.1.74
   H2O + trans-dodec-2-enoyl-CoA(4-) <-> (S)-3-hydroxylauroyl-CoA  (intracellular)
   Genes: TIA2EST2_09225
   KEGG R04170

6. (S)-3-Hydroxytetradecanoyl-CoA hydro-lyase (MNXR1870_i), EC 4.2.1.17, 4.2.1.74
   H2O + trans-tetradec-2-enoyl-CoA <-> (S)-3-hydroxytetradecanoyl-CoA  (intracellular)
   Genes: TIA2EST2_09225
   KEGG R04740

7. (S)-3-Hydroxyhexadecanoyl-CoA hydro-lyase (MNXR1871_i), EC 4.2.1.17, 4.2.1.74
   H2O + (E)-hexadec-2-enoyl-CoA <-> (S)-3-hydroxypalmitoyl-CoA  (intracellular)
   Genes: TIA2EST2_09225
   KEGG R04738

8. Palmitate:CoA ligase (AMP-forming) (MNXR2003_i), EC 6.2.1.12, 6.2.1.3
   diphosphate(3-) + AMP + palmitoyl-CoA <-> palmitate + CoA + ATP  (intracellular)
   Genes: TIA2EST2_07935 or TIA2EST2_10865 or MetaCyc_GJX4_1578_MONOMER or MetaCyc_GJX4_2170_MONOMER
   KEGG R01280

9. primary_alcohol:NAD+ oxidoreductase (MNXR5765_i), EC 1.1.1.1, 1.1.1.71
   H(+) + NADH(2-) + aldehyde <-> NAD(+) + a primary alcohol  (intracellular)
   Genes: MetaCyc_GJX4_23_MONOMER
   KEGG R00623, R07326

10. Aldehyde:NAD+ oxidoreductase (MNXR5569_i), EC 1.2.1.3, 1.2.1.5
   H2O + aldehyde + NAD(+) <-> 2 H(+) + NADH(2-) + fatty acid anion  (intracellular)
   Genes: MetaCyc_GJX4_74_MONOMER or MetaCyc_GJX4_605_MONOMER or MetaCyc_GJX4_1691_MONOMER
   KEGG R00538, R00631